KBase model GCF_002234495.1, a genome-scale metabolic model of Arenibacter algicola: subsystems with one or two reactions
The model file names no subsystems; reactions are grouped by the subsystem or pathway that their identifiers have in BiGG, VMH, KEGG or MetaCyc, so a group may be only a fragment of its pathway.

Benzoate degradation
- NADP + (S)-3-Hydroxybutyryl-CoA <-> NADPH + H+ + Acetoacetyl-CoA in the cytosol. (S)-3-Hydroxybutanoyl-CoA:NADP+ oxidoreductase (EC 1.1.1.157), encoded by AREALGSMS7_RS16485 and AREALGSMS7_RS22695.
- 2-Hydroxymuconate -> 4-Oxalocrotonate in the cytosol. 4-oxalocrotonate tautomerase (EC 5.3.2.-, 5.3.2.6), encoded by AREALGSMS7_RS17810.

Cysteine Metabolism
- H2O + ATP + GTP + Sulfate <-> Phosphate + PPi + GDP + H+ + APS in the cytosol. Sulfate adenyltransferase, encoded by AREALGSMS7_RS01765 and AREALGSMS7_RS01760.
- H2S2O3 + O-Acetyl-L-serine + trdrd -> Acetate + H+ + Sulfite + L-Cysteine + trdox in the cytosol. O3-acetyl-L-serine:thiosulfate 2-amino-2-carboxyethyltransferase (reducing, L-cysteine-forming) (EC 2.5.1.47, 2.5.1.49), encoded by AREALGSMS7_RS21040.

glycerol-3-phosphate to cytochrome bo oxidase electron transfer
- Glycerol-3-phosphate + Ubiquinone-8 -> Glycerone-phosphate + Ubiquinol-8 in the cytosol. sn-glycerol 3-phosphate:ubiquinone-8 oxidoreductase (EC 1.1.5.3, 1.1.99.5), encoded by AREALGSMS7_RS05060.
- Glycerol-3-phosphate + 2-Demethylmenaquinone 8 -> Glycerone-phosphate + 2-Demethylmenaquinol 8 in the cytosol. anaerobic glycerol-3-phosphate dehydrogenase (EC 1.1.5.3, 1.1.99.5), encoded by AREALGSMS7_RS05060.

Alternate Carbon Metabolism
- H2O + LACT <-> D-Glucose + Galactose in the cytosol. Lactose galactohydrolase (EC 3.2.1.108, 3.2.1.23), encoded by AREALGSMS7_RS02485.
- 2 H+ + UMP + N-Acetyl-D-glucosamine1-phosphate -> H2O + UDP-N-acetylglucosamine in the cytosol. UDP-N-acetyl-D-glucosamine pyrophosphohydrolase (periplasm) (EC 3.6.1.45), no gene assigned.

superpathway of (Kdo)2-lipid A biosynthesis
- D-Arabinose5-phosphate <-> D-Ribulose5-phosphate in the cytosol. D-arabinose-5-phosphate aldose-ketose-isomerase (EC 5.3.1.13), encoded by AREALGSMS7_RS13550.

(aminomethyl)phosphonate degradation
- H2O + PPi -> 2 Phosphate + H+ in the cytosol. diphosphate phosphohydrolase (EC 3.6.1.1), encoded by AREALGSMS7_RS01835.

Methionine Metabolism
- L-Serine + Homocysteine <-> H2O + Cystathionine in the cytosol. L-Serine hydro-lyase (adding homocysteine) (EC 4.2.1.22), encoded by AREALGSMS7_RS22105.

Taurine and hypotaurine metabolism
- ATP + Acetate <-> ADP + Acetylphosphate in the cytosol. ATP:acetate phosphotransferase (EC 2.7.2.1, 2.7.2.15), encoded by AREALGSMS7_RS11445 and AREALGSMS7_RS17430.
- Phosphate + Acetyl-CoA <-> CoA + Acetylphosphate in the cytosol. acetyl-CoA:phosphate acetyltransferase (EC 2.3.1.8), encoded by AREALGSMS7_RS17435.

Transport, Vacuolar
- H2O [cytosol] -> H2O [extracellular space]. H2Ot5, no gene assigned.
- L-Glutamate [extracellular space] + H+ [extracellular space] <-> L-Glutamate [cytosol] + H+ [cytosol]. GLUt2, encoded by AREALGSMS7_RS22190 and AREALGSMS7_RS11475.

Purine and Pyrimidine Biosynthesis
- S-Dihydroorotate + Menaquinone 8 -> Orotate + Menaquinol 8 in the cytosol. dihydroorotic acid (menaquinone-8) (EC 1.3.3.1), encoded by AREALGSMS7_RS16225.

poly(ribitol phosphate) wall teichoic acid biosynthesis I (B. subtilis)
- UDP-N-acetyl-D-mannosamine + Undecaprenyl diphospho N-acetyl-glucosamine <-> UDP + N-Acetyl-beta-D-mannosaminyl-1,4-N-acetyl-D- glucosaminyldiphosphoundecaprenol in the cytosol. UDP-N-acetyl-D-mannosamine:N-acetyl-beta-D-glucosaminyldiphosphoundecaprenol beta-1,4-N-acetylmannosaminyltransferase (EC 2.4.1.187), encoded by AREALGSMS7_RS06910 and AREALGSMS7_RS22420.

Cyanoamino acid metabolism
- L-Glutamate + L-3-Cyanoalanine <-> H2O + gamma-Glutamyl-beta-cyanoalanine in the cytosol. (5-Glutamyl)-peptide:amino-acid 5-glutamyltransferase (EC 2.3.2.2), encoded by AREALGSMS7_RS22270.

Transport, Outer Membrane Porin
- Nicotinamide ribonucleotide [extracellular space] <-> Nicotinamide ribonucleotide [cytosol]. NMN permease, encoded by AREALGSMS7_RS04440.
- K+ [extracellular space] <-> K+ [cytosol]. Potassium uptake (EC 1.A.1.-.-), encoded by AREALGSMS7_RS18335 and AREALGSMS7_RS23520 and AREALGSMS7_RS14980 and AREALGSMS7_RS07520 and AREALGSMS7_RS23155 and AREALGSMS7_RS14320.

glycerol degradation I
- Glycerol [cytosol] <-> Glycerol [extracellular space]. glycerol transport in/out via diffusion reversible, encoded by AREALGSMS7_RS03875.

catechol degradation to beta-ketoadipate
- Muconolactone <-> H+ + cis,cis-Muconate in the cytosol. 2,5-Dihydro-5-oxofuran-2-acetate lyase (decyclizing) (EC 5.5.1.1), encoded by AREALGSMS7_RS17635.

Aminobenzoate degradation
- H2O + Benzamide -> NH3 + Benzoate in the cytosol. Acylamide aminohydrolase (EC 3.5.1.4), encoded by AREALGSMS7_RS21475.
- H2O + 4-Nitrophenyl phosphate -> Phosphate + PNP in the cytosol. 4-Nitrophenyl phosphate phosphohydrolase (EC 3.1.3.1, 3.1.3.2, 3.1.3.41), encoded by AREALGSMS7_RS02000 and AREALGSMS7_RS21140 and AREALGSMS7_RS10015 and AREALGSMS7_RS17180 and AREALGSMS7_RS11315 and AREALGSMS7_RS02660 and AREALGSMS7_RS22345.

Transport, periplasmatic
- H+ [extracellular space] + Uridine [extracellular space] <-> H+ [cytosol] + Uridine [cytosol]. Uridine permease, encoded by AREALGSMS7_RS01865.

superoxide radicals degradation
- 2 H+ + 2 O2- -> O2 + H2O2 in the cytosol. Superoxide:superoxide oxidoreductase (EC 1.15.1.1), encoded by AREALGSMS7_RS05915 or AREALGSMS7_RS20655.

superpathway of chorismate metabolism
- H2O + GTP -> Formate + H+ + 7,8-Dihydroneopterin 3'-triphosphate in the cytosol. GTP 7,8-8,9-dihydrolase (EC 3.5.4.16), encoded by AREALGSMS7_RS20735 and AREALGSMS7_RS14150 and AREALGSMS7_RS12965.
- 1-4-Dihydroxy-2-naphthoate + Farnesylfarnesylgeraniol -> CO2 + PPi + 2-Demethylmenaquinol 8 in the cytosol. 1,4-dihydroxy-2-naphthoate octaprenyltransferase (EC 2.5.1.74), no gene assigned.

choline-O-sulfate degradation
- H2O + Choline sulfate -> Sulfate + H+ + Choline in the cytosol. Choline sulfate sulfohydrolase (EC 3.1.6.6), encoded by AREALGSMS7_RS14905 and AREALGSMS7_RS15315 and AREALGSMS7_RS03245 and AREALGSMS7_RS16065 and AREALGSMS7_RS15300 and AREALGSMS7_RS06400 and AREALGSMS7_RS02325 and AREALGSMS7_RS15290 and AREALGSMS7_RS09880 and AREALGSMS7_RS05755 and AREALGSMS7_RS08200 and AREALGSMS7_RS15385 and AREALGSMS7_RS04700.

Citric Acid Cycle
- Fumarate + Menaquinol 8 <-> Succinate + Menaquinone 8 in the cytosol. fumarate reductase (EC 1.3.99.1), encoded by AREALGSMS7_RS07230 or (AREALGSMS7_RS07230 and AREALGSMS7_RS07220).
- Fumarate + 2-Demethylmenaquinol 8 <-> Succinate + 2-Demethylmenaquinone 8 in the cytosol. fumarate reductase (EC 1.3.99.1), encoded by AREALGSMS7_RS07230 or (AREALGSMS7_RS07230 and AREALGSMS7_RS07220).

rubber biosynthesis
- Isopentenyldiphosphate + Farnesyldiphosphate -> PPi + H+ + trans,trans,cis-Geranylgeranyl diphosphate in the cytosol. Farnesyl diphosphate:Isopentenyl diphosphate farnesyl cistransferase (EC 2.5.1.-), encoded by AREALGSMS7_RS11975.

heterolactic fermentation
- NAD + 6-Phospho-D-gluconate <-> NADH + CO2 + D-Ribulose5-phosphate in the cytosol. rxn11040 (EC 1.1.1.343, 1.1.1.44), encoded by AREALGSMS7_RS23240.

ATP biosynthesis
- ADP [cytosol] + Phosphate [cytosol] + 4 H+ [extracellular space] <-> H2O [cytosol] + ATP [cytosol] + 3 H+ [cytosol]. F(1)-ATPase (EC 3.6.3.14, 7.1.2.2), encoded by AREALGSMS7_RS04730 and AREALGSMS7_RS07085 and AREALGSMS7_RS04725 and AREALGSMS7_RS07075 and AREALGSMS7_RS07080.

adenosylcobalamin biosynthesis II (aerobic)
- S-Adenosyl-L-methionine + UroporphyrinogenIII <-> S-Adenosyl-homocysteine + H+ + Precorrin 1 in the cytosol. S-adenosyl-L-methionine:uroporphyrinogen-III C-methyltransferase (EC 2.1.1.107), encoded by AREALGSMS7_RS19415 and AREALGSMS7_RS01750.
- S-Adenosyl-L-methionine + Precorrin 1 <-> S-Adenosyl-homocysteine + Precorrin 2 in the cytosol. S-adenosyl-L-methionine:precorrin-1 C-methyltransferase (EC 2.1.1.107), encoded by AREALGSMS7_RS19415 and AREALGSMS7_RS01750.

D-Alanine metabolism
- L-Alanine <-> D-Alanine in the cytosol. alanine racemase (EC 5.1.1.1), encoded by AREALGSMS7_RS05945.
- ATP + 2 D-Alanine -> ADP + Phosphate + H+ + Ala-Ala in the cytosol. D-AlanineD-Alanine ligase (ADP-forming) (EC 6.3.2.4), no gene assigned.

Butanoate metabolism
- ATP + CoA + Acetoacetate -> PPi + AMP + H+ + Acetoacetyl-CoA in the cytosol. Acetoacetate:CoA ligase (AMP-forming) (EC 6.2.1.16), encoded by AREALGSMS7_RS15795 and AREALGSMS7_RS21935.

superpathway of methylglyoxal degradation
- D-Lactate + Ubiquinone-8 -> Pyruvate + Ubiquinol-8 in the cytosol. D-lactate dehydrogenase (EC 1.1.-.-, 1.1.2.4, 1.1.5.-), encoded by AREALGSMS7_RS17210 and AREALGSMS7_RS11430.

aerobic respiration I (cytochrome c)
- NADH + H+ + Ubiquinone-8 -> NAD + Ubiquinol-8 in the cytosol. dihydronicotinamide adenine dinucleotide-coenzyme Q reductase (EC 1.6.5.2, 1.6.5.3, 1.6.5.9), encoded by AREALGSMS7_RS11495 and AREALGSMS7_RS20020 and AREALGSMS7_RS13750.
- Succinate + Ubiquinone-8 <-> Fumarate + Ubiquinol-8 in the cytosol. fumarate reductase complex (i.e. FRD, involved in anaerobic respiration, repressed in aerobic respiration) (EC 1.3.5.1, 1.3.99.1), encoded by AREALGSMS7_RS07230 or (AREALGSMS7_RS07230 and AREALGSMS7_RS07220).

enterobacterial common antigen biosynthesis
- UDP-N-acetylglucosamine + Undecaprenylphosphate <-> UMP + Undecaprenyl diphospho N-acetyl-glucosamine in the cytosol. UDP-N-acetyl-D-glucosamine:undecaprenyl-phosphate N-acetyl-D-glucosamine phosphotransferase (EC 2.7.8.33), encoded by AREALGSMS7_RS22340 and AREALGSMS7_RS15945.

Phosphonate and phosphinate metabolism
- Pyruvate + Ciliatine <-> L-Alanine + Phosphonoacetaldehyde in the cytosol. (2-Aminoethyl)phosphonate:pyruvate aminotransferase (EC 2.6.1.37), encoded by AREALGSMS7_RS10225.

long-chain fatty acid activation
- ATP + CoA + ocdca -> PPi + AMP + H+ + strcoa in the cytosol. acyl-coenzyme A ligase (EC 6.2.1.3), encoded by AREALGSMS7_RS15795 and AREALGSMS7_RS21935.
- ATP + CoA + Myristic acid -> PPi + AMP + H+ + Myristoyl-CoA in the cytosol. acyl-coenzyme A ligase (EC 6.2.1.3), encoded by AREALGSMS7_RS15795 and AREALGSMS7_RS21935.

Valine, leucine, and isoleucine metabolism
- NAD + 3-Hydroxyisobutyrate <-> NADH + H+ + 3-Oxo-2-methylpropanoate in the cytosol. 3-Hydroxy-2-methylpropanoate:NAD+ oxidoreductase (EC 1.1.1.31), encoded by AREALGSMS7_RS21945.
- NAD + 2-Isopropylmalate -> NADH + CO2 + 4MOP in the cytosol. 3-isopropylmalate dehydrogenase, no gene assigned.

Carbon fixation pathways in prokaryotes
- Fumarate + FADH2 -> FAD + Succinate + H+ in the cytosol. Succinate:(acceptor) oxidoreductase (EC 1.3.99.1), encoded by AREALGSMS7_RS07230 and AREALGSMS7_RS07220.

superpathway of cytosolic glycolysis (plants), pyruvate dehydrogenase and TCA cycle
- NAD + CoA + 2-Oxoglutarate <-> NADH + CO2 + Succinyl-CoA in the cytosol. 2-Oxoglutarate dehydrogenase complex (EC 1.2.1.M9, 1.2.4.2, 1.8.1.4), encoded by AREALGSMS7_RS10770 or AREALGSMS7_RS20305 or AREALGSMS7_RS10775.

Channel-type facilitator
- H+ [extracellular space] + K+ [cytosol] <-> H+ [cytosol] + K+ [extracellular space]. potassium transport out via proton antiport (EC 2.A.37.-.-), encoded by AREALGSMS7_RS12400 or AREALGSMS7_RS12395.

Styrene degradation
- H2O + Acrylamide -> NH3 + Acrylate in the cytosol. AMID5 (EC 3.5.1.4), encoded by AREALGSMS7_RS21475.

trehalose biosynthesis I
- UDP-glucose + D-glucose-6-phosphate <-> UDP + Trehalose 6-phosphate in the cytosol. UDPglucose:D-glucose-6-phosphate 1-alpha-D-glucosyltransferase (EC 2.4.1.15), encoded by AREALGSMS7_RS20710.

Inositol Metabolism
- H2O + DKDI -> H+ + DKH in the cytosol. rxn03931 (EC 3.7.1.-), encoded by AREALGSMS7_RS10035.

Nucleotide Metabolism
- AMP + Triphosphate <-> ADP + PPi in the cytosol. adenylate kinase (Inorganic triphosphate), encoded by AREALGSMS7_RS01935.

superpathway of histidine, purine, and pyrimidine biosynthesis
- S-Dihydroorotate + Ubiquinone-8 -> Orotate + Ubiquinol-8 in the cytosol. (S)-dihydroorotate:quinone oxidoreductase (EC 1.3.3.1, 1.3.5.2), encoded by AREALGSMS7_RS16225.

sedoheptulose bisphosphate bypass
- ATP + Sedoheptulose7-phosphate <-> ADP + H+ + Sedoheptulose 1,7-bisphosphate in the cytosol. ATP:Sedoheptulose 7-phosphate 1-phosphotransferase (EC 2.7.1.11), encoded by AREALGSMS7_RS00880 and AREALGSMS7_RS11435.

pentose phosphate pathway (oxidative branch) I
- NADP + D-glucose-6-phosphate <-> NADPH + H+ + 6-phospho-D-glucono-1-5-lactone in the cytosol. D-glucose-6-phosphate:NADP+ 1-oxidoreductase (EC 1.1.1.363, 1.1.1.49), encoded by AREALGSMS7_RS23235.

Fatty acid activation
- ATP + CoA + octadecenoate -> PPi + AMP + Octadecenoyl-CoA in the cytosol. fatty-acid--CoA ligase (octadecenoate), encoded by AREALGSMS7_RS15795 and AREALGSMS7_RS21935.

L-lysine biosynthesis I
- Pyruvate + L-Aspartate4-semialdehyde -> 2 H2O + H+ + Dihydrodipicolinate in the cytosol. L-Aspartate-4-semialdehyde hydro-lyase (adding pyruvate and cyclizing) (EC 4.2.1.52), no gene assigned.

trehalose degradation III
- D-glucose-6-phosphate + beta-D-Glucose 1-phosphate -> Phosphate + Trehalose 6-phosphate in the cytosol. trehalose 6-phosphate:phosphate b-D-glucosyltransferase (EC 2.4.1.216), no gene assigned.

Lipids
- 12 NADPH + Acetyl-CoA + 17 H+ + 6 Malonyl-CoA -> 5 H2O + 12 NADP + 7 CoA + 6 CO2 + Myristic acid in the cytosol. b-ketoacyl synthetase (n-C14:0), no gene assigned.

Toluene degradation
- H2O + NAD + p-Hydroxybenzaldehyde -> NADH + 2 H+ + 4-Hydroxybenzoate in the cytosol. 4-hydroxybenzaldehyde:NAD+ oxidoreductase (EC 1.2.1.28, 1.2.1.64), no gene assigned.

Lipid A-core biosynthesis (E. coli K-12)
- 3 H+ + kdo2-lipid a + ADP-L-glycero-D-manno-heptose -> ADP + heptosyl-kdo2-lipidA in the cytosol. heptosyltransferase I (LPS core synthesis) (EC 2.4.-.-), no gene assigned.
- ADP-L-glycero-D-manno-heptose + heptosyl-kdo2-lipidA -> ADP + heptosyl-heptosyl-kdo2-lipidA in the cytosol. heptosyltransferase II (LPS core synthesis) (EC 2.-.-.-), no gene assigned.

Fatty acid synthesis
- 15 NADPH + Acetyl-CoA + 22 H+ + 8 Malonyl-CoA -> 7 H2O + 15 NADP + 9 CoA + 8 CO2 + octadecenoate in the cytosol. b-ketoacyl synthetase (n-C18:1), no gene assigned.

Transport, extracellular
- Ca2+ [extracellular space] + H+ [cytosol] -> Ca2+ [cytosol] + H+ [extracellular space]. calcium transport in/out via proton antiporter (EC 2.A.19.-.-), no gene assigned.

Threonine and Lysine Metabolism
- NADPH + NH3 + 2 H+ + tetrahydrodipicolinate -> NADP + meso-2,6-Diaminopimelate in the cytosol. diaminopimelate dehydrogenase, no gene assigned.

Teichoic acid biosynthesis
- Isopentenyldiphosphate + all-trans-Hexaprenyl diphosphate -> PPi + H+ + all-trans-Heptaprenyl diphosphate in the cytosol. trans-hexaprenyltranstransferase (EC 2.5.1.-, 2.5.1.30), no gene assigned.